bacteria (arianccbasile/FBA_OLISSIPO_Winter_School), a genome-scale metabolic model of an organism or community that the file does not name: subsystems with one or two reactions
The model file names no subsystems; reactions are grouped by the subsystem or pathway that their identifiers have in BiGG, VMH, KEGG or MetaCyc, so a group may be only a fragment of its pathway.

Glycolysis
1. Dehydrogluconokinase, EC 2.7.1.13
   ATP + 2 H+ + 2-Dehydro-D-gluconate -> ADP + 6-Phospho-2-dehydro-D-gluconate  (cytosol)
   Genes: PROKKA_01811
2. Phosphogluconate 2 dehydrogenase, EC 1.1.1.43
   NADPH + 6-Phospho-2-dehydro-D-gluconate <-> 6-Phospho-D-gluconate + 2 H+ + NADP+  (cytosol)

Ubiquinone and other terpenoid-quinone biosynthesis
1. 2 succinyl 6 hydroxy 2 4 cyclohexadiene 1 carboxylate synthase, EC 2.2.1.9, 2.5.1.64, 4.1.1.71
   2-Oxoglutarate + H+ + Isochorismate -> 2-Succinyl-6-hydroxy-2,4-cyclohexadiene-1-carboxylate + CO2 + Pyruvate  (cytosol)
   Genes: PROKKA_01977

Benzoate degradation
1. 3-oxoadipyl-CoA thiolase, EC 2.3.1.174
   CoA + 3-Oxoadipyl-CoA -> Acetyl-CoA + Succinyl-CoA  (cytosol)
   Genes: PROKKA_01916

Tyrosine metabolism
1. 4 carboxy 2 hydroxymuconate 6 semialdehyde dehydrogenase, EC 1.2.1.60
   H2O + NAD+ + 2-Hydroxy-5-carboxymethylmuconate-Semialdehyde -> 2 H+ + NADH + 5-Carboxymethyl-2-hydroxymuconate  (cytosol)
2. 5 carboxy 2 oxohept 3 enedioate decarboxylation
   H+ + 5-Carboxy-2-oxohept-3-enedioate -> CO2 + 2-Hydroxyhepta-2-4-dienedioate  (cytosol)

Carbohydrate Metabolism
1. Acetolactate decarboxylase, EC 4.1.1.5
   (S)-2-Acetolactate + H+ -> CO2 + R Acetoin  (cytosol)
   Genes: PROKKA_00549

Vitamins & Cofactor Biosynthesis
1. [acyl-carrier-protein] phosphodiesterase, EC 3.1.4.14
   Acyl carrier protein + H2O -> Apoprotein + H+ + Pantetheine 4'-phosphate  (cytosol)
   Genes: PROKKA_00096

Alternate Carbon, Butanediol Metabolism
1. Acetoin dehydrogenase
   CoA + NAD+ + R Acetoin -> Acetaldehyde + Acetyl-CoA + H+ + NADH  (cytosol)
   Genes: PROKKA_01311

Pyruvate Met
1. Acylphosphatase (2), EC 3.6.1.7
   Acetyl phosphate + H2O -> Acetate + H+ + Phosphate  (cytosol)
   Genes: PROKKA_00315

Nucleotides
1. Adenylate kinase (d form)
   DAMP + DATP <-> 2 DADP  (cytosol)
   Genes: PROKKA_01647

Purine metabolism (De novo)
1. Phosphoribosylaminoimidazole carboxylase  ATP dependent
   5-amino-1-(5-phospho-D-ribosyl)imidazole + ATP + CO2 + H2O -> 5-amino-1-(5-phospho-D-ribosyl)imidazole-4-carboxylate + ADP + 2 H+ + Phosphate  (cytosol)
   Genes: G_PROKKA_00740 and PROKKA_00741

IMP Biosynthesis
1. Phosphoribosylaminoimidazole carboxylase, EC 4.1.1.21
   5-amino-1-(5-phospho-D-ribosyl)imidazole + CO2 <-> 5-amino-1-(5-phospho-D-ribosyl)imidazole-4-carboxylate + H+  (cytosol)

Glycerolipid metabolism
1. Alcohol dehydrogenase  glycerol  NADP, EC 1.1.1.72
   D-Glyceraldehyde + H+ + NADPH -> Glycerol + NADP+  (cytosol)
   Genes: G_PROKKA_00847 or PROKKA_00984
2. Dihydroxyacetone kinase, EC 2.7.1.29
   ATP + Dihydroxyacetone -> ADP + Dihydroxyacetone phosphate + H+  (cytosol)
   Genes: PROKKA_00869

Redox Metabolism
1. Aldehyde dehydrogenase  formaldehyde  NAD, EC 1.2.1.46
   Formaldehyde + H2O + NAD+ -> Formate + 2 H+ + NADH  (cytosol)
   Genes: PROKKA_01892

Starch metabolism
1. Starch hydrolysis by alpha-1,4-amylase and alpha-1,6 pullulanase
   499 H2O + Starch n=1200 repeat units (300 repeat units amylose, 900 repeat units amylopectin, corresponds to potatoe starch) -> 100 D-Glucose + 100 Maltose + 300 Maltotriose  (extracellular space)
   Genes: PROKKA_01756
2. Amylose hydrolysis by alpha-1,4-amylase
   199 H2O + Amylose (n=300 repeat units, alpha-1,4-glc) -> 100 D-Glucose + 100 Maltose  (extracellular space)
   Genes: PROKKA_01756

Phenylalanine, tyrosine and tryptophan biosynthesis
1. Anthranilate synthase 2, EC 4.1.3.27
   Chorismate + Ammonium -> Anthranilate + H+ + H2O + Pyruvate  (cytosol)
   Genes: G_PROKKA_00784 and PROKKA_00785

ARG transport
1. Arginine/ornithine antiporter
   Ornithine [cytosol] + L-Arginine [extracellular space] <-> L-Arginine [cytosol] + Ornithine [extracellular space]
   Genes: PROKKA_01110

Alternate Carbon and Nitrogen source, Amines and Polyamines Metabolism
1. Betaine-aldehyde dehydrogenase, EC 1.2.1.8
   Betaine aldehyde + H2O + NADP+ -> Glycine betaine + 2 H+ + NADPH  (cytosol)
2. CHOLINE-SULFATASE-RXN, EC 3.1.6.6
   H2O + Choline sulfate -> Choline + H+ + Sulfate  (cytosol)

4 hydroxyphenylacetate catabolism
1. 5 carboxymethyl 2 hydroxymuconate delta isomerase, EC 5.3.3.10
   5-Carboxymethyl-2-hydroxymuconate -> 5-Carboxy-2-oxohept-3-enedioate  (cytosol)
2. 3 4 dihydroxyphenylacetate 2 3 dioxygenase, EC 1.13.11.15
   O2 + 3-4-Dihydroxyphenylacetate -> H+ + 2-Hydroxy-5-carboxymethylmuconate-Semialdehyde  (cytosol)

Folate biosynthesis
1. Dihydroneopterin aldolase
   Dihydroneopterin -> Glycolaldehyde + 2 Amino 4 hydroxy 6 hydroxymethyl 7 8 dihydropteridine  (cytosol)
   Genes: PROKKA_00616
2. Dihydropteroate synthase
   4-Aminobenzoate + 2 Amino 4 hydroxy 6 hydroxymethyl 7 8 dihydropteridine -> Dihydropteroate + H2O  (cytosol)
   Genes: PROKKA_00614

Riboflavin metabolism
1. GTP cyclohydrolase II
   GTP + 3 H2O -> Formate + 2 H+ + Diphosphate + 2 5 Diamino 6 hydroxy 4 5 phosphoribosylamino pyrimidine  (cytosol)
   Genes: PROKKA_01506
2. Diaminohydroxyphosphoribosylaminopyrimidine deaminase
   H+ + H2O + 2 5 Diamino 6 hydroxy 4 5 phosphoribosylamino pyrimidine -> 5-Amino-6-(5'-phosphoribosylamino)uracil + Ammonium  (cytosol)
   Genes: PROKKA_01504

Polyprenyl Metabolism
1. Decaprenyl synthase, EC 2.5.1.91
   Farnesyl diphosphate + 7 Isopentenyl diphosphate -> 7 Diphosphate + All trans Decaprenyl diphosphate  (cytosol)
2. Undecaprenyl-diphosphate synthase
   Isopentenyl diphosphate + All trans Decaprenyl diphosphate -> Diphosphate + Undecaprenyl diphosphate  (cytosol)
   Genes: PROKKA_01699

Fatty Acid Degradation
1. Fatty acid  CoA ligase  tetradecanoate
   ATP + CoA + Tetradecanoate (n-C14:0) -> AMP + Diphosphate + Tetradecanoyl-CoA (n-C14:0CoA)  (cytosol)
   Genes: PROKKA_01842

Fructose and mannose metabolism
1. D Fructose 1 phosphate D glyceraldehyde 3 phosphate lyase, EC 4.1.2.13
   D-Fructose 1-phosphate <-> Dihydroxyacetone phosphate + D-Glyceraldehyde  (cytosol)
   Genes: PROKKA_02222
2. D sorbitol dehydrogenase  D fructose producing, EC 1.1.1.15
   NAD+ + D-Sorbitol -> D-Fructose + H+ + NADH  (cytosol)

Phosphate and sulfur
1. FmnRD dependent monooxygenase  methanesulfonate
   Methanesulfonate + O2 + Flavin mononucleotide reduced -> Formaldehyde + FMN + H+ + H2O + Sulfite  (cytosol)
2. Sulfite reductase  NADPH2, EC 1.8.1.2
   4 H+ + 3 NADPH + Sulfite -> 3 H2O + Hydrogen sulfide + 3 NADP+  (cytosol)
   Genes: PROKKA_00313

Photosynthesis
1. Ferredoxin---NADP+ reductase, EC 1.18.1.2
   H+ + NADP+ + 2 Reduced ferredoxin <-> NADPH + 2 Oxidized ferredoxin  (cytosol)
   Genes: PROKKA_00313

Glycine, serine and threonine metabolism
1. Glycine-cleavage complex, EC 1.4.4.2
   Glycine + H+ + Lipoylprotein -> CO2 + S Aminomethyldihydrolipoylprotein  (cytosol)
2. 2-Oxobutanoate dehydrogenase, cytosolic
   2-Oxobutanoate + CoA + NAD+ -> CO2 + NADH + Propanoyl-CoA  (cytosol)
   Genes: PROKKA_01628

One carbon pool by folate
1. Glycine cleavage complex, EC 2.1.2.10
   5,6,7,8-Tetrahydrofolate + S Aminomethyldihydrolipoylprotein -> 5,10-Methylenetetrahydrofolate + Ammonium + Dihydrolipolprotein  (cytosol)

Xylan Metabolism
1. Alpha-glucuronidase, de-branching xylan
   H2O + Xylan (4 backbone units, 1 glcur side chain) <-> D-Glucuronate + Xylotetraose  (cytosol)
   Genes: PROKKA_00472
2. Exo-xylosidase
   3 H2O + Xylotetraose <-> 4 D-Xylose  (cytosol)

Putative Transporters
1. 4-aminobutyrate/glutamate antiport
   4-Aminobutanoate [cytosol] + L-Glutamate [extracellular space] <-> L-Glutamate [cytosol] + 4-Aminobutanoate [extracellular space]
   Genes: PROKKA_00485

Glyoxylate Metabolism
1. Glycerate kinase, EC 2.7.1.31
   ATP + (R)-Glycerate -> 3-Phospho-D-glycerate + ADP + H+  (cytosol)
   Genes: PROKKA_02049
2. Glycolate dehydrogenase (NAD), EC 1.1.1.79
   Glyoxylate + H+ + NADH -> Glycolate + NAD+  (cytosol)
   Genes: PROKKA_00206

Glycogen Metabolism
1. Glycogen hydrolysis by samylases
   1124 H2O + Glycogen (n=1500 repeat units) (glc alpha 1,4/6 glc) -> 750 D-Glucose + 375 Maltose  (extracellular space)
   Genes: PROKKA_01756

Glyoxylate and dicarboxylate metabolism
1. Glycine oxidase, EC 1.4.3.19, 1.4.3.3
   Glycine + H2O + O2 -> Glyoxylate + Hydrogen peroxide + Ammonium  (cytosol)
   Genes: PROKKA_01240

Glutathione metabolism
1. Glutathione peridoxase, EC 1.11.1.9
   2 Reduced glutathione + Hydrogen peroxide -> Oxidized glutathione + 2 H2O  (cytosol)
   Genes: PROKKA_00394

Citrate cycle (TCA cycle)
1. Isocitrate dehydrogenase (NAD), EC 1.1.1.41
   Isocitrate + NAD+ <-> 2-Oxoglutarate + CO2 + NADH  (cytosol)

Lipids
1. B-ketoacyl synthetase (n-C14:0), EC 2.3.1.41
   Acetyl-CoA + 17 H+ + 6 Malonyl-CoA + 12 NADPH -> 6 CO2 + 7 CoA + 5 H2O + 12 NADP+ + Tetradecanoate (n-C14:0)  (cytosol)
   Genes: (G_PROKKA_01308 and PROKKA_01599) or (G_PROKKA_01597 and PROKKA_01599 and PROKKA_01600) or (G_PROKKA_00356 and PROKKA_01308 and PROKKA_01599 and PROKKA_01600)

Fatty acid elongation
1. B-ketoacyl synthetase (palmitate, n-C16:0), EC 2.3.1.85
   Acetyl-CoA + 20 H+ + 7 Malonyl-CoA + 14 NADPH -> 7 CO2 + 8 CoA + 6 H2O + Hexadecanoate (n-C16:0) + 14 NADP+  (cytosol)
   Genes: (G_PROKKA_01308 and PROKKA_01599) or (G_PROKKA_00356 and PROKKA_01599 and PROKKA_01600) or (G_PROKKA_01597 and PROKKA_01599 and PROKKA_01600)

Anaplerotic Reactions
1. Malic enzyme (NAD), EC 1.1.1.39
   L-Malate + NAD+ -> CO2 + NADH + Pyruvate  (cytosol)
   Genes: PROKKA_01354
2. Inorganic diphosphatase, EC 3.6.1.1
   H2O + Diphosphate -> H+ + 2 Phosphate  (cytosol)
   Genes: G_PROKKA_01980 or PROKKA_02123

Inositol Metabolism
1. Methylmalonate-semialdehyde dehydrogenase (malonic semialdehyde), EC 1.2.1.27
   CoA + Malonate semialdehyde + NAD+ -> Acetyl-CoA + CO2 + NADH  (cytosol)

Sulfur metabolism
1. Metanesulfonate reductase  NADPH2, EC 1.8.2.2
   3 H2O + 3 NADP+ + Methanethiol <-> 4 H+ + Methanesulfonate + 3 NADPH  (cytosol)

Oxidoreduction of electron transfer metabolites
1. NADH dehydrogenase (ubiquinone-8 & 3.5 protons), EC 1.6.5.3
   4.5 H+ [cytosol] + NADH [cytosol] + Ubiquinone-8 [cytosol] -> NAD+ [cytosol] + Ubiquinol-8 [cytosol] + 3.5 H+ [extracellular space]
   Genes: G_PROKKA_01550 and PROKKA_02679
2. Succinyl-coA reductase (NADPH), EC 1.2.1.76
   H+ + NADPH + Succinyl-CoA <-> CoA + NADP+ + Succinic semialdehyde  (cytosol)

Nicotinate and nicotinamide metabolism
1. NAPRTase, EC 2.4.2.11
   H+ + Nicotinate + 5-Phospho-alpha-D-ribose 1-diphosphate -> Nicotinate D-ribonucleotide + Diphosphate  (cytosol)
   Genes: PROKKA_00669

Biomass and maintenance functions
1. Nucleoside-triphosphatase (ATP), EC 3.6.4.9
   ATP + H2O -> ADP + H+ + Phosphate  (cytosol)
   Genes: G_PROKKA_01205 or PROKKA_01467 or PROKKA_02076
2. ATP maintenance requirement, EC 3.6.1.15, 3.6.1.3, 3.6.1.5
   ATP + H2O -> ADP + H+ + Phosphate  (cytosol)
   Genes: none (spontaneous)

Nitrite metabolism
1. NTRARz
   Nitrate + Reduced thioredoxin -> H2O + Nitrite + Oxidized thioredoxin  (cytosol)
   Genes: PROKKA_00055

ORN transport
1. Ornithine transport via ABC system, EC 3.6.3.21
   ATP [cytosol] + H2O [cytosol] + Ornithine [extracellular space] -> ADP [cytosol] + H+ [cytosol] + Ornithine [cytosol] + Phosphate [cytosol]
   Genes: G_PROKKA_00279 or PROKKA_02087

TCA cycle
1. Pyruvate carboxylase, EC 6.4.1.1
   ATP + Bicarbonate + Pyruvate -> ADP + H+ + Oxaloacetate + Phosphate  (cytosol)
   Genes: PROKKA_00269
2. Pyruvate dehydrogenase (dihydrolipoamide dehydrogenase) reversible, EC 1.8.1.4
   NAD+ + Dihydrolipoamide -> H+ + NADH + Lipoamide  (cytosol)
   Genes: G_PROKKA_01060 or PROKKA_01628

Gluconeogenesis
1. Pyruvate dehydrogenase (lipoamide), EC 1.2.4.1
   H+ + Pyruvate + Lipoamide -> CO2 + S-Acetyldihydrolipoamide  (cytosol)
   Genes: PROKKA_01628
2. Pyruvate dehydrogenase (dihydrolipoamide) reversible, EC 2.3.1.12
   CoA + S-Acetyldihydrolipoamide <-> Acetyl-CoA + Dihydrolipoamide  (cytosol)

Propanoate metabolism
1. Propionyl-CoA carboxylase, EC 6.4.1.3
   ATP + Bicarbonate + Propanoyl-CoA -> ADP + H+ + (S)-Methylmalonyl-CoA + Phosphate  (cytosol)

Secondary transporters
1. D sorbitol transport in via proton symport
   H+ [extracellular space] + D-Sorbitol [extracellular space] -> H+ [cytosol] + D-Sorbitol [cytosol]
   Genes: PROKKA_00747

Glycogen and sucrose metabolism
1. Sucrose-phosphate phosphatase, EC 3.1.3.24
   H2O + Sucrose 6-phosphate -> Phosphate + Sucrose  (cytosol)

Alanine, aspartate and glutamate metabolism
1. Serine-pyruvate aminotransferase, EC 2.6.1.51
   Pyruvate + L-Serine <-> L-Alanine + Hydroxypyruvate  (cytosol)
   Genes: PROKKA_00157

Lipopolysaccharide biosynthesis
1. DTDP-4-dehydrorhamnose reductase, EC 1.1.1.133
   DTDP-L-rhamnose + NADP+ <-> DTDP-4-dehydro-6-deoxy-L-mannose + H+ + NADPH  (cytosol)
   Genes: PROKKA_00919

Cofactor and Prosthetic Group Metabolism
1. Hydrogen peroxide reductase (thioredoxin), EC 1.11.1.16
   Hydrogen peroxide + Reduced thioredoxin -> 2 H2O + Oxidized thioredoxin  (cytosol)
   Genes: G_PROKKA_00055 or PROKKA_01793

Glycine, serine, alanine, and threonine metabolism
1. L-allo-Threonine Aldolase, EC 4.1.2.5
   L-Allo-threonine -> Acetaldehyde + Glycine  (cytosol)
   Genes: PROKKA_00320
2. Threonine aldolase, EC 4.1.2.5
   L-Threonine -> Acetaldehyde + Glycine  (cytosol)
   Genes: PROKKA_00320

Thiamine metabolism
1. Thiaminase, EC 3.5.99.2
   H2O + Thiamin -> 4-Amino-5-hydroxymethyl-2-methylpyrimidine + 4-Methyl-5-(2-hydroxyethyl)-thiazole + H+  (cytosol)
   Genes: PROKKA_01845

Tryptophan metabolism
1. Tryptophan transaminase, EC 2.6.1.27
   2-Oxoglutarate + L-Tryptophan <-> L-Glutamate + Indolepyruvate  (cytosol)
   Genes: G_PROKKA_01113 or PROKKA_02590

Aminosugar metabolism
1. UDP-N-acetyl-D-glucosamine 2-epimerase (Hydrolysis), EC 5.1.3.7
   H2O + UDP-N-acetyl-D-glucosamine -> N-Acetyl-D-mannosamine + H+ + UDP  (cytosol)
   Genes: PROKKA_00511

Transport, ABC system
1. Urea transport via ABC system (periplasm)
   ATP [cytosol] + H2O [cytosol] + Urea [periplasm] -> ADP [cytosol] + H+ [cytosol] + Phosphate [cytosol] + Urea [cytosol]
   Genes: PROKKA_01047